Path2Models BMID000000140630: Folate biosynthesis
Organism: Streptococcus pyogenes MGAS15252
19 reactions and 8 genes.
The model assigns no subsystems; reactions are grouped by the KEGG pathway of their KEGG reaction, so a group may be only a fragment of its pathway. Arrows are two-way because the pipeline did not curate directions.

1. dihydrofolate:NAD+ oxidoreductase, EC 1.5.1.3
   H(+) + NADH(2-) + folate <-> dihydrofolate(2-) + NAD(+)  (intracellular)
   Genes: MGAS15252_0714

2. 5,6,7,8-tetrahydrofolate:NAD+ oxidoreductase, EC 1.5.1.3
   H(+) + NADH(2-) + dihydrofolate(2-) <-> (6S)-5,6,7,8-tetrahydrofolate + NAD(+)  (intracellular)
   Genes: MGAS15252_0714

3. 5,6,7,8-tetrahydrofolate:NAD+ oxidoreductase, EC 1.5.1.3
   2 H(+) + 2 NADH(2-) + folate <-> (6S)-5,6,7,8-tetrahydrofolate + 2 NAD(+)  (intracellular)
   Genes: MGAS15252_0714

4. 5,6,7,8-tetrahydrofolate:NADP+ oxidoreductase, EC 1.5.1.3
   H(+) + dihydrofolate(2-) + NADPH <-> NADP(+) + (6S)-5,6,7,8-tetrahydrofolate  (intracellular)
   Genes: MGAS15252_0714

5. dihydrofolate:NADP+ oxidoreductase, EC 1.5.1.3
   H(+) + NADPH + folate <-> dihydrofolate(2-) + NADP(+)  (intracellular)
   Genes: MGAS15252_0714

6. 7,8-dihydropteroate:L-glutamate ligase (ADP-forming), EC 6.3.2.12, 6.3.2.17
   H(+) + dihydrofolate(2-) + ADP + phosphate <-> ATP + L-glutamate + 7,8-dihydropteroate  (intracellular)
   Genes: MGAS15252_0656 or MGAS15252_0822

7. 2-amino-4-hydroxy-6-hydroxymethyl-7,8-dihydropteridine-diphosphate:4-aminobenzoate 2-amino-4-hydroxydihydropteridine-6-methenyltransferase, EC 2.5.1.15
   2-Amino-4-hydroxy-6-hydroxymethyl-7,8-dihydropteridine diphosphate + 4-aminobenzoate <-> diphosphate(3-) + 7,8-dihydropteroate  (intracellular)
   Genes: MGAS15252_0824

8. 2-amino-4-hydroxy-6-hydroxymethyl-7,8-dihydropteridine:4-aminobenzoate 2-amino-4-hydroxydihydropteridine-6-methenyltransferase, EC 2.5.1.15
   H2O + 7,8-dihydropteroate <-> 4-aminobenzoate + 2-amino-6-(hydroxymethyl)-7,8-dihydropteridin-4-ol  (intracellular)
   Genes: MGAS15252_0824

9. ATP:2-amino-4-hydroxy-6-hydroxymethyl-7,8-dihydropteridine 6'-pyrophosphotransferase, EC 2.7.6.3
   H(+) + 2-Amino-4-hydroxy-6-hydroxymethyl-7,8-dihydropteridine diphosphate + AMP <-> ATP + 2-amino-6-(hydroxymethyl)-7,8-dihydropteridin-4-ol  (intracellular)
   Genes: MGAS15252_0826

10. 2-amino-4-hydroxy-6-(D-erythro-1,2,3-trihydroxypropyl)-7,8-dihydropteridine glycolaldehyde-lyase, EC 4.1.2.25
   7,8-dihydroneopterin <-> glycolaldehyde + 2-amino-6-(hydroxymethyl)-7,8-dihydropteridin-4-ol  (intracellular)
   Genes: MGAS15252_0825

11. 4-amino-4-deoxychorismate pyruvate-lyase, EC 4.1.3.38
   H(+) + pyruvate + 4-aminobenzoate <-> 4-amino-4-deoxychorismate(1-)  (intracellular)
   Genes: MGAS15252_1539

12. chorismate:L-glutamine aminotransferase, EC 2.6.1.85
   chorismate(2-) + L-glutamine zwitterion <-> 4-amino-4-deoxychorismate(1-) + L-glutamate  (intracellular)
   Genes: MGAS15252_1539

13. Tetrahydrofolyl-[Glu](n):L-glutamate gamma-ligase (ADP-forming), EC 6.3.2.17
   Tetrahydrofolyl-[Glu](n) + ATP + L-glutamate <-> Tetrahydrofolyl-[Glu](n) + ADP + phosphate  (intracellular)
   Genes: MGAS15252_0656 or MGAS15252_0822

14. Tetrahydrofolate:L-glutamate gamma-ligase (ADP-forming), EC 6.3.2.17
   ATP + (6S)-5,6,7,8-tetrahydrofolate + L-glutamate <-> a tetrahydrofolate-glutamate + ADP + phosphate  (intracellular)
   Genes: MGAS15252_0656 or MGAS15252_0822

15. 5,6,7,8-tetrahydrofolate:NADP+ oxidoreductase, EC 1.5.1.3
   2 H(+) + 2 NADPH + folate <-> 2 NADP(+) + (6S)-5,6,7,8-tetrahydrofolate  (intracellular)
   Genes: MGAS15252_0714

16. 2-Amino-4-hydroxy-6-(erythro-1,2,3-trihydroxypropyl) dihydropteridine triphosphate hydrolase, EC 3.5.4.16
   H(+) + H2O + 7,8-dihydroneopterin 3'-triphosphate(4-) <-> 2,5-Diamino-6-(5'-triphosphoryl-3',4'-trihydroxy-2'-oxopentyl)- amino-4-oxopyrimidine  (intracellular)
   Genes: MGAS15252_0823

17. 2,5-Diaminopyrimidine nucleoside triphosphate mutase, EC 3.5.4.16
   H(+) + triaminopyrimidine triphosphate <-> 2,5-Diamino-6-(5'-triphosphoryl-3',4'-trihydroxy-2'-oxopentyl)- amino-4-oxopyrimidine  (intracellular)
   Genes: MGAS15252_0823

18. GTP 8,9-hydrolase, EC 3.5.4.16
   H(+) + H2O + GTP <-> Formamidopyrimidine nucleoside triphosphate  (intracellular)
   Genes: MGAS15252_0823

19. formamidopyrimidine nucleoside triphosphate amidohydrolase, EC 3.5.4.16
   H2O + Formamidopyrimidine nucleoside triphosphate <-> 2 H(+) + formate + triaminopyrimidine triphosphate  (intracellular)
   Genes: MGAS15252_0823

Genes: MGAS15252_0714, MGAS15252_1539, MGAS15252_0656, MGAS15252_0822, MGAS15252_0824, MGAS15252_0826, MGAS15252_0825, MGAS15252_0823